Flavonoid, isoflavonoid, and polyphenol metabolism in Acinetobacter radioresistens SH164
Subsystem of AGORA2 Acinetobacter radioresistens SH164, a genome-scale metabolic model of Acinetobacter radioresistens SH164, version 2.01. It holds 24 reactions and 25 genes.

- S-Adenosyl-L-methionine + zymosterol <-> S-Adenosyl-L-homocysteine + Fecosterol + H+ in the cytosol. S-Adenosyl-L-methionine:zymosterol C-methyltransferase, encoded by WP_005404567.1 or HMPREF0018_RS10815.
- S-Adenosyl-L-methionine + Cycloartenol <-> 24-Methylenecycloartanol + S-Adenosyl-L-homocysteine + H+ in the cytosol. S-Adenosyl-L-methionine: Cycloartenol Methyltransferase, encoded by WP_005404567.1 or HMPREF0018_RS10815.
- Protein N6,N6-dimethyl-L-lysine + S-Adenosyl-L-methionine <-> Protein N6,N6,N6-trimethyl-L-lysine + S-Adenosyl-L-homocysteine in the cytosol. S-Adenosyl-L-methionine:cytochrome-c-L-lysine N6-methyltransferase, encoded by HMPREF0018_RS13685.
- S-Adenosyl-L-methionine + Calmodulin L-lysine <-> S-Adenosyl-L-homocysteine + Calmodulin N6-methyl-L-lysine + H+ in the cytosol. S-Adenosyl-L-methionine:calmodulin-L-lysine N6-methyltransferase, encoded by HMPREF0018_RS13685.
- 16-Methoxy-2,3-dihydro-3-hydroxytabersonine + S-Adenosyl-L-methionine <-> S-Adenosyl-L-homocysteine + Deacetoxyvindoline + H+ in the cytosol. S-adenosyl-L-methionine:16-methoxy-2,3-dihydro-3-hydroxytabersonine N-methyltransferase, encoded by HMPREF0018_RS11390 or WP_005016216.1.
- 4-coumaroyl-CoA(4-) + 4 H+ + 3 Malonyl-CoA + NADPH <-> 3 CO2 + 4 CoA + H2O + Isoliquiritigenin + NADP+ in the cytosol. malonyl-CoA:4-coumaroyl-CoA malonyltransferase (cyclizing, reducing), encoded by WP_005020033.1.
- Deoxylimonate + H2O <-> Deoxylimononic acid D-ring-lactone + H+ in the cytosol. Deoxylimonate A-ring-lactonohydrolase, encoded by HMPREF0018_RS07695 or HMPREF0018_RS03000 or HMPREF0018_RS08785 or WP_005019975.1 or HMPREF0018_RS08920.
- Caffeoyl-CoA + Pelargonidin 3,5-di-beta-D-glucoside <-> CoA + H+ + Pelargonidin 3-glucoside 5-caffeoylglucoside in the cytosol. hydroxycinnamoyl-CoA:anthocyanidin 3,5-diglucoside 5-O-glucoside-6-O-hydroxycinnamoyltransferase, encoded by HMPREF0018_RS13095.
- Caffeoyl-CoA + Delphinidin 3,5-diglucoside <-> CoA + Delphinidin 3-glucoside 5-caffoyl-glucoside + H+ in the cytosol. hydroxycinnamoyl-CoA:anthocyanidin 3,5-diglucoside 5-O-glucoside-6-O-hydroxycinnamoyltransferase, encoded by HMPREF0018_RS13095.
- 4-coumaroyl-CoA(4-) + Pelargonidin 3,5-di-beta-D-glucoside <-> Pelargonidin 3-O-beta-D-glucoside 5-O-(6-coumaroyl-beta-D-glucoside) + CoA in the cytosol. hydroxycinnamoyl-CoA:anthocyanidin 3,5-diglucoside 5-O-glucoside-6-O-hydroxycinnamoyltransferase, encoded by HMPREF0018_RS13095.
- 4-coumaroyl-CoA(4-) + Delphinidin 3,5-diglucoside <-> Delphinidin 3-O-beta-D-glucoside 5-O-(6-coumaroyl-beta-D-glucoside) + CoA in the cytosol. hydroxycinnamoyl-CoA:anthocyanidin 3,5-diglucoside 5-O-glucoside-6-O-hydroxycinnamoyltransferase, encoded by HMPREF0018_RS13095.
- Caffeoyl-CoA + Cyanin <-> Cyanidin 3-glucoside 5-caffeoylglucoside + CoA + H+ in the cytosol. hydroxycinnamoyl-CoA:anthocyanidin 3,5-diglucoside 5-O-glucoside-6-O-hydroxycinnamoyltransferase, encoded by HMPREF0018_RS13095.
- 4-coumaroyl-CoA(4-) + Cyanin <-> Cyanidin 3-O-beta-D-glucoside 5-O-(6-coumaroyl-beta-D-glucoside) + CoA in the cytosol. hydroxycinnamoyl-CoA:anthocyanidin 3,5-diglucoside 5-O-glucoside-6-O-hydroxycinnamoyltransferase, encoded by HMPREF0018_RS13095.
- Kievitone hydrate <-> H2O + Kievitone in the cytosol. Kievitone-hydrate hydro-lyase, encoded by HMPREF0018_RS02005.
- anthranilate + Malonyl-CoA <-> CoA + N-Malonylanthranilate in the cytosol. Malonyl-CoA:anthranilate N-malonyltransferase, encoded by WP_005404418.1 or HMPREF0018_RS07095.
- 4-Methylcatechol + O2 <-> 3-Methyl-cis,cis-muconate + 2 H+ in the cytosol. 4-Methylcatechol:oxygen 1,2-oxidoreductase(decyclizing), encoded by HMPREF0018_RS03425 or WP_005404257.1 or HMPREF0018_RS14925 or WP_005404820.1.
- NAD+ + (R)-Mandelate <-> Benzoylformate + H+ + NADH in the cytosol. (R)-mandelate:NAD+ 2-oxidoreductase, encoded by WP_005016718.1 or HMPREF0018_RS10665.
- O2 + Quercetin <-> 2-Protocatechoylphloroglucinolcarboxylate + carbon monoxide in the cytosol. quercetin:oxygen 2,3-oxidoreductase (decyclizing), encoded by WP_005404731.1.
- H2O + NAD+ + (R)-(+)-Citronellal <-> Citronellate + 2 H+ + NADH in the cytosol. (R)-(+)-Citronellal:NAD+ Oxidoreductase, encoded by WP_005016718.1 or HMPREF0018_RS10665.
- H2O + NAD+ + (S)-3,7-Dimethyloct-6-enal <-> Citronellate + 2 H+ + NADH in the cytosol. (S)-(-)-Citronellal:NAD+ Oxidoreductase, encoded by WP_005016718.1 or HMPREF0018_RS10665.
- NADP+ + Thiomorpholine 3-carboxylate <-> 3,4-Dehydrothiomorpholine-3-carboxylate + H+ + NADPH in the cytosol. thiomorpholine-3-carboxylate:NADP+ 5,6-oxidoreductase, encoded by WP_005017880.1 or HMPREF0018_RS12735.
- NAD+ + Thiomorpholine 3-carboxylate <-> 3,4-Dehydrothiomorpholine-3-carboxylate + H+ + NADH in the cytosol. thiomorpholine-3-carboxylate:NAD+ 5,6-oxidoreductase, encoded by HMPREF0018_RS12735 or WP_005017880.1.
- Violaxanthin <-> Neoxanthin in the cytosol. violaxanthin-neoxanthin isomerase (epoxide-opening), encoded by DOM24_RS05760 [WP_005014586.1].
- 9-cis-Neoxanthin <-> 9-cis-Violaxanthin in the cytosol. violaxanthin-neoxanthin isomerase (epoxide-opening), encoded by DOM24_RS05760 [WP_005014586.1].

Genes: WP_005404567.1, HMPREF0018_RS10815, HMPREF0018_RS13685, WP_005020033.1, HMPREF0018_RS07695, HMPREF0018_RS03000, HMPREF0018_RS08785, WP_005019975.1, HMPREF0018_RS08920, HMPREF0018_RS13095, HMPREF0018_RS02005, WP_005404418.1, HMPREF0018_RS07095, HMPREF0018_RS03425, WP_005404257.1, HMPREF0018_RS14925, WP_005404820.1, HMPREF0018_RS11390, WP_005016216.1, WP_005016718.1, HMPREF0018_RS10665, WP_005404731.1, WP_005017880.1, HMPREF0018_RS12735, DOM24_RS05760